Path2Models BMID000000140210: beta-Alanine metabolism
Organism: Streptomyces scabies (strain 87.22)
14 reactions and 26 genes.
The model assigns no subsystems; reactions are grouped by the KEGG pathway of their KEGG reaction, so a group may be only a fragment of its pathway. Arrows are two-way because the pipeline did not curate directions.

reaction | equation | compartment | EC | gene rule | PMID
MNXR337_i: 4-aminobutanal:NAD+ 1-oxidoreductase | H2O + 4-ammoniobutanal + NAD(+) ⇌ 2 H(+) + NADH(2-) + 4-aminobutanoate | intracellular | 1.2.1.-, 1.2.1.19, 1.2.1.3 | SCAB_34751 or SCAB_39931 or SCAB_72631 or SCAB_79811 | -
MNXR3607_i: 3-Oxopropanoate:NAD+ oxidoreductase (decarboxylating, CoA-acetylating) | CoA + 3-oxopropanoate + NAD(+) ⇌ NADH(2-) + CO(2) + acetyl-CoA(4-) | intracellular | 1.2.1.-, 1.2.1.18, 1.2.1.27 | SCAB_58931 | -
MNXR5704_i: 3-Oxopropanoate:NADP+ oxidoreductase (decarboxylating, CoA-acetylating) | CO(2) + acetyl-CoA(4-) + NADPH ⇌ CoA + 3-oxopropanoate + NADP(+) | intracellular | 1.2.1.-, 1.2.1.18 | SCAB_58931 | -
MNXR32735_i: beta-alanine:2-oxoglutarate aminotransferase | 3-oxopropanoate + L-glutamate ⇌ beta-alanine zwitterion + 2-oxoglutarate | intracellular | 2.6.1.19, 2.6.1.55 | SCAB_41841 or SCAB_18021 or SCAB_25691 or SCAB_79311 or MetaCyc_GJ76_2460_MONOMER | -
MNXR4088_i: (R)-Pantoate:beta-alanine ligase (AMP-forming) | H(+) + diphosphate(3-) + AMP + (R)-pantothenate ⇌ beta-alanine zwitterion + ATP + (R)-pantoate | intracellular | 6.3.2.1 | SCAB_39591 or MetaCyc_GJ76_3842_MONOMER | -
MNXR855_i: L-aspartate 1-carboxy-lyase (beta-alanine-forming) | H(+) + L-aspartate(1-) ⇌ CO(2) + beta-alanine zwitterion | intracellular | 4.1.1.11, 4.1.1.15 | SCAB_39881 or SCAB_11841 or MetaCyc_GJ76_1125_MONOMER | -
MNXR938_i: 3-aminopropanal:NAD+ oxidoreductase | H2O + 3-ammoniopropanal + NAD(+) ⇌ 2 H(+) + NADH(2-) + beta-alanine zwitterion | intracellular | 1.2.1.-, 1.2.1.19, 1.2.1.3, 1.2.1.5, 1.2.1.8 | SCAB_34751 or SCAB_39931 or SCAB_72631 or SCAB_79811 | -
MNXR738_i: L-Alanine:3-oxopropanoate aminotransferase | 3-oxopropanoate + L-alanine zwitterion ⇌ beta-alanine zwitterion + pyruvate | intracellular | 2.6.1.18 | SCAB_18021 or SCAB_25691 or SCAB_41841 or SCAB_79311 | -
MNXR5290_i: N-Carbamoyl-beta-alanine amidohydrolase | 2 H(+) + H2O + N-carbamoyl-beta-alaninate ⇌ CO(2) + beta-alanine zwitterion + NH4(+) | intracellular | 3.5.1.6 | MetaCyc_GJ76_1708_MONOMER | -
MNXR1810_i: 5,6-Dihydrouracil:NADP+ oxidoreductase | H(+) + uracil + NADPH ⇌ NADP(+) + 5,6-dihydrouracil | intracellular | 1.3.1.1, 1.3.1.2 | - | -
MNXR1580_i: 5,6-Dihydrouracil amidohydrolase | H2O + 5,6-dihydrouracil ⇌ H(+) + N-carbamoyl-beta-alaninate | intracellular | 3.5.2.2 | SCAB_17991 or MetaCyc_GJ76_1707_MONOMER | -
MNXR4895_i: S-adenosylmethioninamine:spermidine 3-aminopropyltransferase | H(+) + 5'-S-methyl-5'-thioadenosine + spermine(4+) ⇌ spermidine(3+) + S-adenosylmethioninaminium | intracellular | 2.5.1.16, 2.5.1.22 | SCAB_42201 | -
MNXR55842_i: Propanoyl-CoA:(acceptor) 2,3-oxidoreductase | H(+) + propionyl-CoA(4-) + FAD ⇌ H(+) + FADH2 + acryloyl-CoA(4-) | intracellular | 1.3.8.7, 1.3.99.3 | SCAB_58051 or SCAB_72831 | -
MNXR4458_i: 3-Hydroxypropionyl-CoA hydro-lyase | H2O + acryloyl-CoA(4-) ⇌ 3-hydroxypropanoyl-CoA(4-) | intracellular | 4.2.1.116, 4.2.1.17 | SCAB_13351 or SCAB_51311 or SCAB_68731 or SCAB_7611 or SCAB_84901 | -

Genes: SCAB_17991, MetaCyc_GJ76_1707_MONOMER, SCAB_34751, SCAB_39931, SCAB_72631, SCAB_79811, SCAB_42201, SCAB_58051, SCAB_72831, SCAB_13351, SCAB_51311, SCAB_68731, SCAB_7611, SCAB_84901, SCAB_58931, SCAB_41841, SCAB_18021, SCAB_25691, SCAB_79311, MetaCyc_GJ76_2460_MONOMER, SCAB_39591, MetaCyc_GJ76_3842_MONOMER, SCAB_39881, SCAB_11841, MetaCyc_GJ76_1125_MONOMER, MetaCyc_GJ76_1708_MONOMER